Cardiolipin Biosynthesis CL(18:1(9Z)/20:3(11Z,14Z,17Z)/20:2(11Z,14Z)/16:0) (SMP0654251)

Organism: Rattus norvegicus
Category: Metabolite Pathway / Metabolic
Propagated by homology from SMP0215438

Summary:
Cardiolipin (CL) is an important component of the inner mitochondrial membrane where it constitutes about 20% of the total lipid composition. It is essential for the optimal function of numerous enzymes that are involved in mitochondrial energy metabolism (Wikipedia). Cardiolipin biosynthesis occurs mainly in the mitochondria, but there also exists an alternative synthesis route for CDP-diacylglycerol that takes place in the endoplasmic reticulum. This second route may supplement this pathway. All membrane-localized enzymes are coloured dark green in the image. First, dihydroxyacetone phosphate (or glycerone phosphate) from glycolysis is used by the cytosolic enzyme glycerol-3-phosphate dehydrogenase [NAD(+)] to synthesize sn-glycerol 3-phosphate. Second, the mitochondrial outer membrane enzyme glycerol-3-phosphate acyltransferase esterifies an acyl-group to the sn-1 position of sn-glycerol 3-phosphate to form 1-acyl-sn-glycerol 3-phosphate (lysophosphatidic acid or LPA). Third, the enzyme 1-acyl-sn-glycerol-3-phosphate acyltransferase converts LPA into phosphatidic acid (PA or 1,2-diacyl-sn-glycerol 3-phosphate) by esterifying an acyl-group to the sn-2 position of the glycerol backbone. PA is then transferred to the inner mitochondrial membrane to continue cardiolipin synthesis. Fourth, magnesium-dependent phosphatidate cytidylyltransferase catalyzes the conversion of PA into CDP-diacylglycerol. Fifth, CDP-diacylglycerol--glycerol-3-phosphate 3-phosphatidyltransferase synthesizes phosphatidylglycerophosphate (PGP). Sixth, phosphatidylglycerophosphatase and protein-tyrosine phosphatase dephosphorylates PGP to form phosphatidylglycerol (PG). Last, cardiolipin synthase catalyzes the synthesis of cardiolipin by transferring a phosphatidyl group from a second CDP-diacylglycerol to PG. It requires a divalent metal cation cofactor.

References:
PMID 15057822, PMID 22673903, PMID 15489334, PMID 15632090